Pentose phosphate pathway in Clostridium butyricum DSM 10702
Subsystem of AGORA 1.03 Clostridium butyricum DSM 10702, a genome-scale metabolic model of Clostridium butyricum DSM 10702. It holds 17 reactions and 30 genes.

- ATP + 2-deoxy-D-ribose -> 2-deoxy-D-ribose 5-phosphate(2-) + ADP + proton in the cytosol. Deoxyribokinase (EC 2.7.1.15), encoded by g.31994.CDS.2085.
- 2-deoxy-D-ribose 5-phosphate(2-) <-> acetaldehyde + Glyceraldehyde 3-phosphate in the cytosol. 2-Deoxy-D-ribose-5-phosphate acetaldehyde-lyase, encoded by g.31994.CDS.3152.
- 2-Dehydro-3-deoxy-D-gluconate 6-phosphate <-> Glyceraldehyde 3-phosphate + pyruvate in the cytosol. 2-dehydro-3-deoxy-D-gluconate-6-phosphate, encoded by 1316931.3.peg.2620 or 1316931.3.peg.3735.
- Glyceraldehyde 3-phosphate + Sedoheptulose 7-phosphate <-> D-Erythrose 4-phosphate + D-Fructose 6-phosphate in the cytosol. Transaldolase (EC 2.2.1.2), encoded by 1316931.3.peg.2501 or 1316931.3.peg.2761 or 1316931.3.peg.3692 or 1316931.3.peg.502.
- Sedoheptulose 1,7-bisphosphate <-> Dihydroxyacetone phosphate + D-Erythrose 4-phosphate in the cytosol. Sedoheptulose 1,7-bisphosphate D-glyceraldehyde-3-phosphate-lyase (EC 4.1.2, 4.1.2.13), encoded by g.31994.CDS.1854.
- D-Erythrose 4-phosphate + D-xylulose 5-phosphate(2-) <-> D-Fructose 6-phosphate + Glyceraldehyde 3-phosphate in the cytosol. Transketolase (EC 2.2.1.1), encoded by 1316931.3.peg.1624 or (1316931.3.peg.2503 and 1316931.3.peg.2504) or 1316931.3.peg.2760 or (1316931.3.peg.4159 and 1316931.3.peg.4160) or (1316931.3.peg.503 and 1316931.3.peg.504).
- alpha-D-Ribose 5-phosphate + D-xylulose 5-phosphate(2-) <-> Glyceraldehyde 3-phosphate + Sedoheptulose 7-phosphate in the cytosol. Transketolase (EC 2.2.1.1), encoded by 1316931.3.peg.1624 or (1316931.3.peg.2503 and 1316931.3.peg.2504) or 1316931.3.peg.2760 or (1316931.3.peg.4159 and 1316931.3.peg.4160) or (1316931.3.peg.503 and 1316931.3.peg.504).
- ATP + Sedoheptulose 7-phosphate -> ADP + proton + Sedoheptulose 1,7-bisphosphate in the cytosol. ATPSedoheptulose 7-phosphate 1-phosphotransferase (EC 2.7.1, 2.7.1.11), encoded by g.31994.CDS.1922 or g.31994.CDS.455 or g.31994.CDS.4021.
- 2-Deoxy-D-ribose 1-phosphate <-> 2-deoxy-D-ribose 5-phosphate(2-) in the cytosol. 2-Deoxy-D-Ribose 1-Phosphate 1, 5-Phosphomutase Ec:5.4.2.7, encoded by g.31994.CDS.2639 or g.31994.CDS.1097.
- alpha-D-Ribose 1-phosphate <-> alpha-D-Ribose 5-phosphate in the cytosol. Phosphopentomutase (EC 5.4.2, 5.4.2.2, 5.4.2.7), encoded by g.31994.CDS.2639 or g.31994.CDS.1097.
- ATP + alpha-D-Ribose 5-phosphate <-> AMP + proton + 5-Phospho-alpha-D-ribose 1-diphosphate in the cytosol. Phosphoribosylpyrophosphate Synthetase (EC 2.7.6.1), encoded by g.31994.CDS.1575 or g.31994.CDS.3913.
- alpha-D-Ribose 5-phosphate <-> D-ribulose 5-phosphate(2-) in the cytosol. Ribose-5-Phosphate Isomerase (EC 5.3.1.6), encoded by 1316931.3.peg.2949 or 1316931.3.peg.3317.
- D-ribulose 5-phosphate(2-) <-> D-xylulose 5-phosphate(2-) in the cytosol. Ribulose 5-Phosphate 3-Epimerase (EC 5.1.3.1), encoded by g.31994.CDS.145 or g.31994.CDS.1093.
- ATP + D-ribose -> ADP + proton + alpha-D-Ribose 5-phosphate in the cytosol. Ribokinase (EC 2.7.1.15), encoded by g.31994.CDS.2085.
- ATP + D-ribulose -> ADP + proton + D-ribulose 5-phosphate(2-) in the cytosol. D-Ribulokinase, encoded by g.31994.CDS.2457.
- ATP + L-Ribulose -> ADP + proton + L-Ribulose 5-phosphate in the cytosol. L-ribulokinase (L-ribulose) (EC 2.7.1.16), encoded by g.31994.CDS.2457.
- ATP + D-xylulose -> ADP + proton + D-xylulose 5-phosphate(2-) in the cytosol. Xylulokinase (EC 2.7.1.17), encoded by g.31994.CDS.3404.